Terpenoid backbone biosynthesis in Chlamydia trachomatis (strain D/UW-3/Cx)
Subsystem of Path2Models BMID000000140758, a genome-scale metabolic model of Chlamydia trachomatis (strain D/UW-3/Cx). It holds 15 reactions and 18 genes.
The model assigns no subsystems; reactions are grouped by the KEGG pathway of their KEGG reaction, so a group may be only a fragment of its pathway. Arrows are two-way because the pipeline did not curate directions.

- H(+) + pyruvate + D-glyceraldehyde 3-phosphate <=> CO(2) + 1-deoxy-D-xylulose 5-phosphate(2-) in the intracellular. 1-Deoxy-D-xylulose-5-phosphate pyruvate-lyase (carboxylating) (EC 2.2.1.7), encoded by CT331 or MetaCyc_GJU4_350_MONOMER. KEGG R05636.
- H(+) + NADPH + 1-deoxy-D-xylulose 5-phosphate(2-) <=> 2-C-methyl-D-erythritol 4-phosphate(2-) + NADP(+) in the intracellular. 1-Deoxy-D-xylulose-5-phosphate isomeroreductase (EC 1.1.1.267), encoded by CT071 or MetaCyc_GJU4_75_MONOMER. KEGG R05688.
- H(+) + diphosphate(3-) + 4-CDP-2-C-methyl-D-erythritol(2-) <=> H(+) + 2-C-methyl-D-erythritol 4-phosphate(2-) + CTP(3-) in the intracellular. CTP: 2-C-Methyl-D-erythritol 4-phosphate cytidylyltransferase (EC 2.7.7.60), encoded by CT462 or MetaCyc_GJU4_490_MONOMER. KEGG R05633.
- Dimethylallyl diphosphate + H2O + NADP(+) <=> H(+) + NADPH + 1-hydroxy-2-methyl-2-(E)-butenyl 4-diphosphate in the intracellular. dimethyallyl diphosphate:NADP+ oxidoreductase (EC 1.17.1.2), encoded by CT859 or MetaCyc_GJU4_916_MONOMER. KEGG R07219.
- H(+) + 2-C-methyl-D-erythritol 2,4-cyclic diphosphate(2-) + 2 reduced ferredoxin <=> 2 oxidized ferredoxin + H2O + 1-hydroxy-2-methyl-2-(E)-butenyl 4-diphosphate in the intracellular. (E)-4-hydroxy-3-methylbut-2-en-1-yl-diphosphate:oxidized ferredoxin oxidoreductase (hydrating) (EC 1.17.7.1), encoded by CT057 or MetaCyc_GJU4_60_MONOMER. KEGG R08689.
- Dimethylallyl diphosphate + H2O + NAD(+) <=> H(+) + NADH(2-) + 1-hydroxy-2-methyl-2-(E)-butenyl 4-diphosphate in the intracellular. R08210 (EC 1.17.1.2), encoded by CT859. KEGG R08210.
- H2O + NADP(+) + Isopentenyl diphosphate <=> H(+) + NADPH + 1-hydroxy-2-methyl-2-(E)-butenyl 4-diphosphate in the intracellular. isopentenyl-diphosphate:NAD(P)+ oxidoreductase (EC 1.17.1.2), encoded by CT859 or MetaCyc_GJU4_916_MONOMER. KEGG R05884.
- H2O + NAD(+) + Isopentenyl diphosphate <=> H(+) + NADH(2-) + 1-hydroxy-2-methyl-2-(E)-butenyl 4-diphosphate in the intracellular. isopentenyl-diphosphate:NAD+ oxidoreductase (EC 1.17.1.2), encoded by CT859. KEGG R08209.
- H(+) + 4-CDP-2-C-methyl-D-erythritol 2-phosphate + ADP <=> 4-CDP-2-C-methyl-D-erythritol(2-) + ATP in the intracellular. ATP:4-(Cytidine 5'-diphospho)-2-C-methyl-D-erythritol 2-phosphotransferase (EC 2.7.1.148), encoded by CT804 or MetaCyc_GJU4_855_MONOMER. KEGG R05634.
- 4-CDP-2-C-methyl-D-erythritol 2-phosphate <=> 2-C-methyl-D-erythritol 2,4-cyclic diphosphate(2-) + CMP in the intracellular. 2-Phospho-4-(cytidine 5'-diphospho)-2-C-methyl-D-erythritol CMP-lyase (cyclizing) (EC 4.6.1.12), encoded by CT434 or MetaCyc_GJU4_460_MONOMER. KEGG R05637.
- Dimethylallyl diphosphate <=> Isopentenyl diphosphate in the intracellular. Isopentenyl-diphosphate delta3-delta2-isomerase (EC 5.3.3.2), no gene assigned. KEGG R01123.
- Dimethylallyl diphosphate + Isopentenyl diphosphate <=> Geranyl diphosphate + diphosphate(3-) in the intracellular. GPPSYN-RXN (EC 2.5.1.1, 2.5.1.10, 2.5.1.29), encoded by CT628 or MetaCyc_GJU4_661_MONOMER. KEGG R01658.
- Geranyl diphosphate + Isopentenyl diphosphate <=> diphosphate(3-) + Farnesyl diphosphate in the intracellular. Geranyl-diphosphate:isopentenyl-diphosphate geranyltrans-transferase (EC 2.5.1.1, 2.5.1.10, 2.5.1.29), encoded by CT628. KEGG R02003.
- Farnesyl diphosphate + 8 Isopentenyl diphosphate <=> 8 diphosphate(3-) + Undecaprenyl diphosphate in the intracellular. (2E,6E)-farnesyl-diphosphate:isopentenyl-diphosphate cistransferase (adding 8 isopentenyl units) (EC 2.5.1.31), encoded by CT450 or MetaCyc_GJU4_477_MONOMER. KEGG R06447.
- Farnesyl diphosphate + Isopentenyl diphosphate <=> diphosphate(3-) + Geranylgeranyl diphosphate in the intracellular. trans,trans-Farnesyl-diphosphate:isopentenyl-diphosphate farnesyltranstransferase (EC 2.5.1.29), encoded by CT628. KEGG R02061.